GCF_012271835.1 (pascalaldo/bigg_models_data): Transport, ABC system
Organism: an organism or community that the file does not name
8 reactions and 3 genes.
The model file names no subsystems; reactions are grouped by the subsystem or pathway that their identifiers have in BiGG, VMH, KEGG or MetaCyc, so a group may be only a fragment of its pathway.

1. L Alaninylglutamate  LalaLglu  transport via ABC system  periplasm (ALAGLUabcpp)
   L-alanine-L-glutamate [periplasm] + ATP [cytosol] + H2O [cytosol] => L-alanine-L-glutamate [cytosol] + ADP [cytosol] + H+ [cytosol] + Phosphate [cytosol]
   Genes: CLOINNGCF_012271835_05450 or (CLOINNGCF_012271835_05445 and CLOINNGCF_012271835_05450)

2. Beta alanyl L alanine transport via ABC system  periplasm (BALAALAabcpp)
   ATP [cytosol] + Beta alanylL alanine [periplasm] + H2O [cytosol] => ADP [cytosol] + Beta alanylL alanine [cytosol] + H+ [cytosol] + Phosphate [cytosol]
   Genes: CLOINNGCF_012271835_05450 or (CLOINNGCF_012271835_05445 and CLOINNGCF_012271835_05450)

3. Beta alanyl beta alanine transport via ABC system  periplasm (BALABALAabcpp)
   ATP [cytosol] + Beta alanyl beta alanine [periplasm] + H2O [cytosol] => ADP [cytosol] + Beta alanyl beta alanine [cytosol] + H+ [cytosol] + Phosphate [cytosol]
   Genes: CLOINNGCF_012271835_05450 or (CLOINNGCF_012271835_05445 and CLOINNGCF_012271835_05450)

4. Beta alanyl L glycine transport via ABC system  periplasm (BALAGLYabcpp)
   ATP [cytosol] + Beta alanylL glycine [periplasm] + H2O [cytosol] => ADP [cytosol] + Beta alanylL glycine [cytosol] + H+ [cytosol] + Phosphate [cytosol]
   Genes: CLOINNGCF_012271835_05450 or (CLOINNGCF_012271835_05445 and CLOINNGCF_012271835_05450)

5. Beta alanyl L leucine transport via ABC system  periplasm (BALALEUabcpp)
   ATP [cytosol] + Beta alanylL leucine [periplasm] + H2O [cytosol] => ADP [cytosol] + Beta alanylL leucine [cytosol] + H+ [cytosol] + Phosphate [cytosol]
   Genes: CLOINNGCF_012271835_05450 or (CLOINNGCF_012271835_05445 and CLOINNGCF_012271835_05450)

6. Beta alanyl L alanine transport via ABC system  periplasm (BLAMDabcpp)
   ATP [cytosol] + Beta Alaninamide [periplasm] + H2O [cytosol] => ADP [cytosol] + Beta Alaninamide [cytosol] + H+ [cytosol] + Phosphate [cytosol]
   Genes: CLOINNGCF_012271835_05450 or (CLOINNGCF_012271835_05445 and CLOINNGCF_012271835_05450)

7. Carnosine transport via ABC system  periplasm (CARNabcpp)
   ATP [cytosol] + L-Carnosine [periplasm] + H2O [cytosol] => ADP [cytosol] + L-Carnosine [cytosol] + H+ [cytosol] + Phosphate [cytosol]
   Genes: CLOINNGCF_012271835_05450 or (CLOINNGCF_012271835_05445 and CLOINNGCF_012271835_05450)

8. Urea transport via ABC system (periplasm) (UREAabcpp)
   ATP [cytosol] + H2O [cytosol] + Urea [periplasm] => ADP [cytosol] + H+ [cytosol] + Phosphate [cytosol] + Urea [cytosol]
   Genes: CLOINNGCF_012271835_02995

Genes: CLOINNGCF_012271835_05450, CLOINNGCF_012271835_05445, CLOINNGCF_012271835_02995